KBase model GCF_000307105.1: Sulfur metabolism
Organism: Desulfobacula toluolica Tol2
3 reactions and 2 genes.
The model file names no subsystems; reactions are grouped by the subsystem or pathway that their identifiers have in BiGG, VMH, KEGG or MetaCyc, so a group may be only a fragment of its pathway.

- APS + FADH2 => FAD + AMP + 2 H+ + Sulfite in the cytosol. AMP,sulfite:acceptor oxidoreductase (adenosine-5'-phosphosulfate-forming) (EC 1.8.99.2), encoded by TOL2_RS02480 and TOL2_RS02475. KEGG R08553.
- 3 NADPH + 3 H+ + Sulfite => 3 H2O + 3 NADP + H2S in the cytosol. hydrogen-sulfide:NADP+ oxidoreductase (EC 1.8.1.2, 1.8.2.2), no gene assigned. KEGG R00858.
- NH3 + H+ + 2-Oxobutyrate + H2S => H2O + Homocysteine in the cytosol. L-homocysteine hydrogen-sulfide-lyase (deaminating; 2-oxobutanoate-forming) (EC 4.4.1.2), no gene assigned. KEGG R01283.